A KEGG organism pathway
Organism: Haemophilus influenzae CGSHiCZ412602 (Prokaryotes > Bacteria > other Gammaproteobacteria > Haemophilus)
The steps and any description are KEGG's general ones. This genome's genes are matched to them by orthology.

## Reaction sequence 1
1. 3-Phospho-D-glycerate => 3-Phosphonooxypyruvate. 3-Phospho-D-glycerate + NAD+ <=> 3-Phosphonooxypyruvate + NADH + H+ (R01513, EC 1.1.1.95). Catalysed by D-3-phosphoglycerate dehydrogenase / 2-oxoglutarate reductase: H733_0357.
2. 3-Phosphonooxypyruvate => O-Phospho-L-serine. O-Phospho-L-serine + 2-Oxoglutarate <=> 3-Phosphonooxypyruvate + L-Glutamate (R04173, EC 2.6.1.52). Catalysed by phosphoserine aminotransferase: H733_1287.
3. O-Phospho-L-serine => L-Serine. O-Phospho-L-serine + H2O <=> L-Serine + Orthophosphate (R00582, EC 3.1.3.3). Catalysed by phosphoserine phosphatase: H733_1417.

## Reaction sequence 2 (genes listed for only part of it)
1. Glycine => L-Serine. 5,10-Methylenetetrahydrofolate + Glycine + H2O <=> Tetrahydrofolate + L-Serine (R00945, EC 2.1.2.1). Catalysed by glycine hydroxymethyltransferase: H733_1555.
2. L-Serine => Hydroxypyruvate. Reaction R00588. No gene is listed for this step.
3. Hydroxypyruvate => D-Glycerate. D-Glycerate + NAD+ <=> Hydroxypyruvate + NADH + H+ (R01388, EC 1.1.1.29). Catalysed by glycerate dehydrogenase: H733_1146.
4. D-Glycerate => 2-Phospho-D-glycerate. Reaction R08572. No gene is listed for this step.
5. 2-Phospho-D-glycerate <=> Phosphoenolpyruvate. 2-Phospho-D-glycerate <=> Phosphoenolpyruvate + H2O (R00658, EC 4.2.1.11). Catalysed by enolase 1/2/3: H733_1504.
6. Phosphoenolpyruvate => Oxaloacetate. Orthophosphate + Oxaloacetate <=> H2O + Phosphoenolpyruvate + CO2 (R00345, EC 4.1.1.31). Catalysed by phosphoenolpyruvate carboxylase: H733_1226.
7. Oxaloacetate => (S)-Malate. (S)-Malate + NAD+ <=> Oxaloacetate + NADH + H+ (R00342, EC 1.1.1.37). Catalysed by malate dehydrogenase: mdh (H733_1245).
8. (S)-Malate => L-Malyl-CoA. Reaction R01256. No gene is listed for this step.
9. L-Malyl-CoA => Glyoxylate. Reaction R00473. No gene is listed for this step.
10. Glyoxylate => Glycine. Reaction R00588. No gene is listed for this step.

## Reaction sequence 3 (genes listed for only part of it)
1. Formaldehyde => Glycerone. Reaction R01440. No gene is listed for this step.
2. Glycerone => Glycerone phosphate. Reaction R01011. No gene is listed for this step.
3. Glycerone phosphate <=> D-Fructose 1,6-bisphosphate. D-Fructose 1,6-bisphosphate <=> Glycerone phosphate + D-Glyceraldehyde 3-phosphate (R01068, EC 4.1.2.13). Catalysed by fructose-bisphosphate aldolase, class II: H733_0406.
4. D-Fructose 1,6-bisphosphate => D-Fructose 6-phosphate. D-Fructose 1,6-bisphosphate + H2O <=> D-Fructose 6-phosphate + Orthophosphate (R00762, EC 3.1.3.11). Catalysed by fructose-1,6-bisphosphatase II: H733_0558; fructose-1,6-bisphosphatase I: H733_1235.

## Further reactions
* Acetate <=> Acetyl phosphate. ATP + Acetate <=> ADP + Acetyl phosphate (R00315, EC 2.7.2.1). Catalysed by acetate kinase: H733_1251.
* Acetyl phosphate <=> Acetyl-CoA. Acetyl-CoA + Orthophosphate <=> CoA + Acetyl phosphate (R00230, EC 2.3.1.8). Catalysed by phosphate acetyltransferase: H733_1252.
* (2R)-3-Sulfolactate => 3-Sulfopyruvate. (2R)-3-Sulfolactate + NAD+ <=> 3-Sulfopyruvate + NADH + H+ (R07136, EC 1.1.1.37). Catalysed by malate dehydrogenase: mdh.
* D-Fructose 6-phosphate => D-Fructose 1,6-bisphosphate. ATP + D-Fructose 6-phosphate <=> ADP + D-Fructose 1,6-bisphosphate (R00756, EC 2.7.1.11). Catalysed by 6-phosphofructokinase 1: H733_1457.
* L-Serine => 5,10-Methylenetetrahydromethanopterin. L-Serine + 5,6,7,8-Tetrahydromethanopterin <=> 5,10-Methylenetetrahydromethanopterin + Glycine + H2O (R09099, EC 2.1.2.1). Catalysed by glycine hydroxymethyltransferase: H733_1555.
* 2-Phospho-D-glycerate <=> 3-Phospho-D-glycerate (R01518, EC 5.4.2.11). Catalysed by 2,3-bisphosphoglycerate-dependent phosphoglycerate mutase: H733_1696.
* Formate => CO2. Formate + NAD+ <=> H+ + CO2 + NADH (R00519, EC 1.17.1.9). Catalysed by formate dehydrogenase major subunit: fdoG (H733_0731); formate dehydrogenase iron-sulfur subunit: fdoH (H733_0730); formate dehydrogenase subunit gamma: fdoI (H733_0729).
* S-(Hydroxymethyl)glutathione => S-Formylglutathione. S-(Hydroxymethyl)glutathione + NAD+ <=> S-Formylglutathione + NADH + H+ (R06983, EC 1.1.1.284). Catalysed by S-(hydroxymethyl)glutathione dehydrogenase / alcohol dehydrogenase: H733_0069.
* S-Formylglutathione => Formate. S-Formylglutathione + H2O <=> Formate + Glutathione (R00527, EC 3.1.2.12). Catalysed by S-formylglutathione hydrolase: H733_0068.
* Trimethylamine N-oxide => Trimethylamine. Trimethylamine + 2 Ferricytochrome c + H2O <=> Trimethylamine N-oxide + 2 Ferrocytochrome c + 2 H+ (R02560, EC 1.7.2.3). Catalysed by trimethylamine-N-oxide reductase (cytochrome c): torZ (H733_0531).

## Other genes on the map
* torY (H733_0532): Trimethylamine-N-oxide reductase, c-type cytochrome subunit [K07821]

Name of this pathway: Methane metabolism - Haemophilus influenzae CGSHiCZ412602
KEGG pathway hia00680
Class: Metabolism > Energy metabolism

## Modules complete in this genome
* Serine biosynthesis, glycerate-3P => serine (M00020)
